Path2Models BMID000000142182: Fatty acid biosynthesis
Organism: Mesorhizobium australicum (strain LMG 24608 / HAMBI 3006 / WSM2073)
43 reactions and 24 genes.
The model assigns no subsystems; reactions are grouped by the KEGG pathway of their KEGG reaction, so a group may be only a fragment of its pathway. Arrows are two-way because the pipeline did not curate directions.

1. R07765 (MNXR1839_i), EC 1.3.1.93
   H(+) + NADH(2-) + (2E)-Octadecenoyl-[acp] ⇌ Octadecanoyl-[acyl-carrier protein] + NAD(+)  (intracellular)
   Genes: fabI or fabI

2. Hexadecanoyl-[acyl-carrier protein]:malonyl-CoA C-acyltransferase(decarboxylating, oxoacyl- and enoyl-reducing) (MNXR1835_i), EC 1.3.1.9, 2.3.1.86
   H(+) + NADH(2-) + trans-Hexadec-2-enoyl-[acp] ⇌ NAD(+) + palmitoyl-[acyl-carrier protein]  (intracellular)
   Genes: fabI or fabI

3. R07762 (MNXR36453_i), EC 2.3.1.179, 2.3.1.199, 2.3.1.41
   CO(2) + 3-Oxostearoyl-[acp] + holo-[acyl-carrier protein] ⇌ carboxyacetyl-[acyl-carrier protein] + palmitoyl-[acyl-carrier protein]  (intracellular)
   Genes: fabF or MESAU_RS17965 or MESAU_RS17970 or fabF or fabB

4. Hexadecanoyl-[acyl-carrier protein:malonyl-CoA C-acyltransferase(decarboxylating, oxoacyl- and enoyl-reducing and thioester-hydrolysing) (MNXR1836_i), EC 1.3.1.10, 2.3.1.85
   H(+) + trans-Hexadec-2-enoyl-[acp] + NADPH ⇌ NADP(+) + palmitoyl-[acyl-carrier protein]  (intracellular)
   Genes: fabI or fabI

5. R07763 (MNXR192_i), EC 1.1.1.100
   H(+) + 3-Oxostearoyl-[acp] + NADPH ⇌ 3-Hydroxyoctadecanoyl-[acp] + NADP(+)  (intracellular)
   Genes: MESAU_RS01265 or MESAU_RS02845 or pldH or MESAU_RS10465 or MESAU_RS11980 or MESAU_RS15080 or MESAU_RS18985 or MESAU_RS21770 or fabG

6. R07764 (MNXR148_i), EC 4.2.1.134
   H2O + (2E)-Octadecenoyl-[acp] ⇌ 3-Hydroxyoctadecanoyl-[acp]  (intracellular)
   Genes: fabZ

7. (3R)-3-Hydroxypalmitoyl-[acyl-carrier-protein]:NADP+ oxidoreductase (MNXR190_i), EC 1.1.1.100, 2.3.1.85, 2.3.1.86
   H(+) + 3-oxopalmitoyl-[acyl-carrier protein] + NADPH ⇌ (3R)-3-Hydroxypalmitoyl-[acyl-carrier protein] + NADP(+)  (intracellular)
   Genes: MESAU_RS01265 or MESAU_RS02845 or pldH or MESAU_RS10465 or MESAU_RS11980 or MESAU_RS15080 or MESAU_RS18985 or MESAU_RS21770 or fabG

8. (3R)-3-Hydroxypalmitoyl-[acyl-carrier-protein] hydro-lyase (MNXR146_i), EC 2.3.1.85, 2.3.1.86, 4.2.1.59, 4.2.1.61
   H2O + trans-Hexadec-2-enoyl-[acp] ⇌ (3R)-3-Hydroxypalmitoyl-[acyl-carrier protein]  (intracellular)
   Genes: fabA or fabZ

9. (3R)-3-Hydroxytetradecanoyl-[acyl-carrier-protein]:NADP+ oxidoreductase (MNXR188_i), EC 1.1.1.100, 2.3.1.85, 2.3.1.86
   H(+) + 3-Oxotetradecanoyl-[acp] + NADPH ⇌ (3R)-3-Hydroxytetradecanoyl-[acyl-carrier protein] + NADP(+)  (intracellular)
   Genes: MESAU_RS01265 or MESAU_RS02845 or pldH or MESAU_RS10465 or MESAU_RS11980 or MESAU_RS15080 or MESAU_RS18985 or MESAU_RS21770 or fabG

10. (3R)-3-Hydroxypalmitoyl-[acyl-carrier-protein] hydro-lyase (MNXR144_i), EC 2.3.1.85, 2.3.1.86, 4.2.1.59, 4.2.1.61
   H2O + trans-Tetradec-2-enoyl-[acp] ⇌ (3R)-3-Hydroxytetradecanoyl-[acyl-carrier protein]  (intracellular)
   Genes: fabA or fabZ

11. (3R)-3-Hydroxydodecanoyl-[acyl-carrier-protein]:NADP+ oxidoreductase (MNXR186_i), EC 1.1.1.100, 2.3.1.85, 2.3.1.86
   H(+) + 3-Oxododecanoyl-[acp] + NADPH ⇌ (R)-3-Hydroxydodecanoyl-[acp] + NADP(+)  (intracellular)
   Genes: MESAU_RS01265 or MESAU_RS02845 or pldH or MESAU_RS10465 or MESAU_RS11980 or MESAU_RS15080 or MESAU_RS18985 or MESAU_RS21770 or fabG

12. (3R)-3-Hydroxybutanoyl-[acyl-carrier-protein] hydro-lyase (MNXR142_i), EC 2.3.1.85, 2.3.1.86, 4.2.1.58, 4.2.1.59, 4.2.1.60, 4.2.1.61
   H2O + trans-Dodec-2-enoyl-[acp] ⇌ (R)-3-Hydroxydodecanoyl-[acp]  (intracellular)
   Genes: fabA or fabZ

13. (3R)-3-Hydroxydecanoyl-[acyl-carrier-protein]:NADP+ oxidoreductase (MNXR185_i), EC 1.1.1.100, 2.3.1.85, 2.3.1.86
   H(+) + 3-Oxodecanoyl-[acp] + NADPH ⇌ (3R)-3-Hydroxydecanoyl-[acyl-carrier protein] + NADP(+)  (intracellular)
   Genes: MESAU_RS01265 or MESAU_RS02845 or pldH or MESAU_RS10465 or MESAU_RS11980 or MESAU_RS15080 or MESAU_RS18985 or MESAU_RS21770 or fabG

14. (3R)-3-Hydroxybutanoyl-[acyl-carrier-protein] hydro-lyase (MNXR141_i), EC 2.3.1.85, 2.3.1.86, 4.2.1.58, 4.2.1.59, 4.2.1.60, 4.2.1.61
   H2O + trans-Dec-2-enoyl-[acp] ⇌ (3R)-3-Hydroxydecanoyl-[acyl-carrier protein]  (intracellular)
   Genes: fabA or fabZ

15. (3R)-3-Hydroxyoctanoyl-[acyl-carrier-protein]:NADP+ oxidoreductase (MNXR196_i), EC 1.1.1.100, 2.3.1.85, 2.3.1.86
   H(+) + 3-Oxooctanoyl-[acp] + NADPH ⇌ (3R)-3-Hydroxyoctanoyl-[acyl-carrier protein] + NADP(+)  (intracellular)
   Genes: MESAU_RS01265 or MESAU_RS02845 or pldH or MESAU_RS10465 or MESAU_RS11980 or MESAU_RS15080 or MESAU_RS18985 or MESAU_RS21770 or fabG

16. (3R)-3-Hydroxybutanoyl-[acyl-carrier-protein] hydro-lyase (MNXR152_i), EC 2.3.1.85, 2.3.1.86, 4.2.1.58, 4.2.1.59, 4.2.1.61
   H2O + trans-Oct-2-enoyl-[acp] ⇌ (3R)-3-Hydroxyoctanoyl-[acyl-carrier protein]  (intracellular)
   Genes: fabA or fabZ

17. (3R)-3-Hydroxyhexanoyl-[acyl-carrier-protein]:NADP+ oxidoreductase (MNXR195_i), EC 1.1.1.100, 2.3.1.85, 2.3.1.86
   H(+) + 3-Oxohexanoyl-[acp] + NADPH ⇌ (R)-3-Hydroxyhexanoyl-[acp] + NADP(+)  (intracellular)
   Genes: MESAU_RS01265 or MESAU_RS02845 or pldH or MESAU_RS10465 or MESAU_RS11980 or MESAU_RS15080 or MESAU_RS18985 or MESAU_RS21770 or fabG

18. (3R)-3-Hydroxybutanoyl-[acyl-carrier-protein] hydro-lyase (MNXR151_i), EC 2.3.1.85, 2.3.1.86, 4.2.1.58, 4.2.1.59
   H2O + trans-Hex-2-enoyl-[acp] ⇌ (R)-3-Hydroxyhexanoyl-[acp]  (intracellular)
   Genes: fabA or fabZ

19. (3R)-3-Hydroxybutanoyl-[acyl-carrier protein]:NADP+ oxidoreductase (MNXR15709_i), EC 1.1.1.100, 2.3.1.85, 2.3.1.86
   H(+) + acetoacetyl-[acyl-carrier protein] + NADPH ⇌ NADP(+) + (3R)-3-Hydroxybutanoyl-[acyl-carrier protein]  (intracellular)
   Genes: MESAU_RS01265 or MESAU_RS02845 or pldH or MESAU_RS10465 or MESAU_RS11980 or MESAU_RS15080 or MESAU_RS18985 or MESAU_RS21770 or fabG

20. (3R)-3-Hydroxybutanoyl-[acyl-carrier-protein] hydro-lyase (MNXR7646_i), EC 4.2.1.58, 4.2.1.59
   H2O + But-2-enoyl-[acyl-carrier protein] ⇌ (3R)-3-Hydroxybutanoyl-[acyl-carrier protein]  (intracellular)
   Genes: fabA or fabZ

21. Tetradecanoyl-[acyl-carrier protein]:malonyl-CoA C-acyltransferase(decarboxylating, oxoacyl- and enoyl-reducing and thioester-hydrolysing) (MNXR1832_i), EC 1.3.1.10, 2.3.1.85
   H(+) + trans-Tetradec-2-enoyl-[acp] + NADPH ⇌ NADP(+) + myristoyl-[acyl-carrier protein]  (intracellular)
   Genes: fabI or fabI

22. Tetradecanoyl-[acyl-carrier protein]:malonyl-[acyl-carrier-protein] C-acyltransferase (decarboxylating) (MNXR36129_i), EC 2.3.1.179, 2.3.1.180, 2.3.1.41, 2.3.1.85, 2.3.1.86
   CO(2) + 3-oxopalmitoyl-[acyl-carrier protein] + holo-[acyl-carrier protein] ⇌ carboxyacetyl-[acyl-carrier protein] + myristoyl-[acyl-carrier protein]  (intracellular)
   Genes: fabF or MESAU_RS17965 or MESAU_RS17970 or fabF or fabB

23. Acyl-[acyl-carrier-protein]:malonyl-[acyl-carrier-protein] C-acyltransferase (decarboxylating) (MNXR36022_i), EC 2.3.1.179, 2.3.1.180, 2.3.1.41, 2.3.1.85, 2.3.1.86
   acetyl-[acyl-carrier protein] + carboxyacetyl-[acyl-carrier protein] ⇌ acetoacetyl-[acyl-carrier protein] + CO(2) + holo-[acyl-carrier protein]  (intracellular)
   Genes: MESAU_RS22020 or MESAU_RS27475 or fabB or fabF or MESAU_RS17965 or MESAU_RS17970 or fabF

24. acetyl-CoA:[acyl-carrier-protein] S-acetyltransferase (MNXR35617_i), EC 2.3.1.179, 2.3.1.180, 2.3.1.38, 2.3.1.41, 2.3.1.85, 2.3.1.86
   CoA + acetyl-[acyl-carrier protein] ⇌ acetyl-CoA(4-) + holo-[acyl-carrier protein]  (intracellular)
   Genes: MESAU_RS22020 or MESAU_RS27475

25. dodecanoyl-[acyl-carrier-protein]:malonyl-[acyl-carrier-protein] C-acyltransferase (decarboxylating) (MNXR54913_i), EC 2.3.1.179, 2.3.1.180, 2.3.1.41, 2.3.1.85, 2.3.1.86
   CO(2) + 3-Oxotetradecanoyl-[acp] + holo-[acyl-carrier protein] ⇌ carboxyacetyl-[acyl-carrier protein] + a dodecanoyl-[acp]  (intracellular)
   Genes: fabF or MESAU_RS17965 or MESAU_RS17970 or fabF or fabB

26. Dodecanoyl-[acyl-carrier protein]:malonyl-CoA C-acyltransferase(decarboxylating, oxoacyl- and enoyl-reducing) (MNXR55308_i), EC 1.3.1.9, 2.3.1.86
   H(+) + NADH(2-) + trans-Dodec-2-enoyl-[acp] ⇌ a dodecanoyl-[acp] + NAD(+)  (intracellular)
   Genes: fabI or fabI

27. Dodecanoyl-[acyl-carrier protein]: malonyl-CoA C-acyltransferase(decarboxylating, oxoacyl- and enoyl-reducing and thioester-hydrolysing) (MNXR55309_i), EC 1.3.1.10, 2.3.1.85
   H(+) + trans-Dodec-2-enoyl-[acp] + NADPH ⇌ NADP(+) + a dodecanoyl-[acp]  (intracellular)
   Genes: fabI or fabI

28. Decanoyl-[acyl-carrier protein]:malonyl-CoA C-acyltransferase(decarboxylating, oxoacyl- and enoyl-reducing and thioester-hydrolysing) (MNXR1826_i), EC 1.3.1.10, 2.3.1.85
   H(+) + trans-Dec-2-enoyl-[acp] + NADPH ⇌ decanoyl-[acyl-carrier protein] + NADP(+)  (intracellular)
   Genes: fabI or fabI

29. Decanoyl-[acyl-carrier protein]:malonyl-[acyl-carrier-protein] C-acyltransferase (decarboxylating) (MNXR36128_i), EC 2.3.1.179, 2.3.1.180, 2.3.1.41, 2.3.1.85, 2.3.1.86
   CO(2) + 3-Oxododecanoyl-[acp] + holo-[acyl-carrier protein] ⇌ decanoyl-[acyl-carrier protein] + carboxyacetyl-[acyl-carrier protein]  (intracellular)
   Genes: fabF or MESAU_RS17965 or MESAU_RS17970 or fabF or fabB

30. Decanoyl-[acyl-carrier protein]:malonyl-CoA C-acyltransferase(decarboxylating, oxoacyl- and enoyl-reducing) (MNXR1825_i), EC 1.3.1.9, 2.3.1.86
   H(+) + NADH(2-) + trans-Dec-2-enoyl-[acp] ⇌ decanoyl-[acyl-carrier protein] + NAD(+)  (intracellular)
   Genes: fabI or fabI

31. Tetradecanoyl-[acyl-carrier protein]:malonyl-CoA C-acyltransferase(decarboxylating, oxoacyl- and enoyl-reducing) (MNXR1831_i), EC 1.3.1.9, 2.3.1.86
   H(+) + NADH(2-) + trans-Tetradec-2-enoyl-[acp] ⇌ myristoyl-[acyl-carrier protein] + NAD(+)  (intracellular)
   Genes: fabI or fabI

32. Octanoyl-[acyl-carrier protein]:malonyl-CoA C-acyltransferase(decarboxylating, oxoacyl- and enoyl-reducing) (MNXR1847_i), EC 1.3.1.9, 2.3.1.86
   H(+) + NADH(2-) + trans-Oct-2-enoyl-[acp] ⇌ NAD(+) + octanoyl-[acyl-carrier protein]  (intracellular)
   Genes: fabI or fabI

33. Hexanoyl-[acyl-carrier protein]:malonyl-CoA C-acyltransferase(decarboxylating, oxoacyl- and enoyl-reducing) (MNXR1845_i), EC 1.3.1.9, 2.3.1.86
   H(+) + NADH(2-) + trans-Hex-2-enoyl-[acp] ⇌ Hexanoyl-[acp] + NAD(+)  (intracellular)
   Genes: fabI or fabI

34. hexanoyl-[acyl-carrier protein]:malonyl-[acyl-carrier-protein] C-acyltransferase (decarboxylating) (MNXR36126_i), EC 2.3.1.179, 2.3.1.180, 2.3.1.41, 2.3.1.85, 2.3.1.86
   CO(2) + 3-Oxooctanoyl-[acp] + holo-[acyl-carrier protein] ⇌ carboxyacetyl-[acyl-carrier protein] + Hexanoyl-[acp]  (intracellular)
   Genes: fabF or MESAU_RS17965 or MESAU_RS17970 or fabF or fabB

35. Hexanoyl-[acyl-carrier protein]:oxoacyl- and enoyl-reducing and thioester-hydrolysing) (MNXR1846_i), EC 1.3.1.10, 2.3.1.85
   H(+) + trans-Hex-2-enoyl-[acp] + NADPH ⇌ Hexanoyl-[acp] + NADP(+)  (intracellular)
   Genes: fabI or fabI

36. Octanoyl-[acyl-carrier protein]:malonyl-CoA C-acyltransferase(decarboxylating, oxoacyl- and enoyl-reducing and thioester-hydrolysing) (MNXR1848_i), EC 1.3.1.10, 2.3.1.85
   H(+) + trans-Oct-2-enoyl-[acp] + NADPH ⇌ NADP(+) + octanoyl-[acyl-carrier protein]  (intracellular)
   Genes: fabI or fabI

37. Butyryl-[acyl-carrier protein]:malonyl-CoA C-acyltransferase(decarboxylating, oxoacyl- and enoyl-reducing and thioester-hydrolysing) (MNXR1844_i), EC 1.3.1.10
   H(+) + But-2-enoyl-[acyl-carrier protein] + NADPH ⇌ Butyryl-[acp] + NADP(+)  (intracellular)
   Genes: fabI or fabI

38. butyryl-[acyl-carrier protein]:malonyl-[acyl-carrier-protein] C-acyltransferase (decarboxylating) (MNXR36125_i), EC 2.3.1.179, 2.3.1.180, 2.3.1.41, 2.3.1.85, 2.3.1.86
   CO(2) + 3-Oxohexanoyl-[acp] + holo-[acyl-carrier protein] ⇌ carboxyacetyl-[acyl-carrier protein] + Butyryl-[acp]  (intracellular)
   Genes: fabF or MESAU_RS17965 or MESAU_RS17970 or fabF or fabB

39. Butyryl-[acyl-carrier protein]:malonyl-CoA C-acyltransferase(decarboxylating, oxoacyl- and enoyl-reducing) (MNXR1843_i), EC 1.3.1.9, 2.3.1.86
   H(+) + NADH(2-) + But-2-enoyl-[acyl-carrier protein] ⇌ Butyryl-[acp] + NAD(+)  (intracellular)
   Genes: fabI or fabI

40. Octanoyl-[acyl-carrier protein]:malonyl-[acyl-carrier-protein] C-acyltransferase (decarboxylating) (MNXR36127_i), EC 2.3.1.179, 2.3.1.180, 2.3.1.41, 2.3.1.85, 2.3.1.86
   CO(2) + 3-Oxodecanoyl-[acp] + holo-[acyl-carrier protein] ⇌ carboxyacetyl-[acyl-carrier protein] + octanoyl-[acyl-carrier protein]  (intracellular)
   Genes: fabF or MESAU_RS17965 or MESAU_RS17970 or fabF or fabB

41. Malonyl-CoA:[acyl-carrier-protein] S-malonyltransferase (MNXR35619_i), EC 2.3.1.0, 2.3.1.39, 2.3.1.85, 2.3.1.86
   CoA + carboxyacetyl-[acyl-carrier protein] ⇌ malonyl-CoA(5-) + holo-[acyl-carrier protein]  (intracellular)
   Genes: fabD

42. Acetyl-CoA:carbon-dioxide ligase (ADP-forming) (MNXR358_i), EC 6.4.1.2
   H(+) + malonyl-CoA(5-) + ADP + phosphate ⇌ acetyl-CoA(4-) + ATP + bicarbonate  (intracellular)
   Genes: accD or MESAU_RS07685 or accB or accC

43. Palmitate:CoA ligase (AMP-forming) (MNXR2003_i), EC 6.2.1.12, 6.2.1.3
   diphosphate(3-) + AMP + palmitoyl-CoA ⇌ palmitate + CoA + ATP  (intracellular)
   Genes: MESAU_RS00595